One subsystem of Generated from BioCyc Pathway/Genome Database (bernardnguyen/RetSynth), a genome-scale metabolic model of an organism or community that the file does not name: 4 reactions and 2 genes.

reaction | equation | compartment | EC | gene rule | PMID
RXN66-576-DIMETHYL-GLYCINE/ETF-Oxidized/THF/PROTON//SARCOSINE/5-10-METHENYL-THF/ETF-Reduced.82. | dimethylglycine + 2 an oxidized electron-transfer flavoprotein + tetrahydropteroyl mono-L-glutamate + 3 H+ -> sarcosine + 5,10-methenyltetrahydrofolate mono-L-glutamate + 2 a reduced electron-transfer flavoprotein | CCO-CYTOSOL | 1.5.8.- | HS05695 | -
RXN66-577-SARCOSINE/ETF-Oxidized/THF/PROTON//GLY/5-10-METHENYL-THF/ETF-Reduced.69. | sarcosine + 2 an oxidized electron-transfer flavoprotein + tetrahydropteroyl mono-L-glutamate + 3 H+ -> glycine + 5,10-methenyltetrahydrofolate mono-L-glutamate + 2 a reduced electron-transfer flavoprotein | CCO-CYTOSOL | 1.5.8.- | HS04663 | -
RXN66-577-SARCOSINE/ETF-Oxidized/CPD-1301/PROTON//GLY/CPD-17112/ETF-Reduced.66. | sarcosine + 2 an oxidized electron-transfer flavoprotein + tetrahydropteroyl tri-L-glutamate + 3 H+ -> glycine + 5,10-methenyltetrahydrofolate tri-L-glutamate + 2 a reduced electron-transfer flavoprotein | CCO-CYTOSOL | 1.5.8.- | HS04663 | -
RXN66-576-DIMETHYL-GLYCINE/ETF-Oxidized/CPD-1301/PROTON//SARCOSINE/CPD-17112/ETF-Reduced.79. | dimethylglycine + 2 an oxidized electron-transfer flavoprotein + tetrahydropteroyl tri-L-glutamate + 3 H+ -> sarcosine + 5,10-methenyltetrahydrofolate tri-L-glutamate + 2 a reduced electron-transfer flavoprotein | CCO-CYTOSOL | 1.5.8.- | HS05695 | -

Subsystem: glycine betaine degradation II (mammalian)